Organism: Homo sapiens
Category: Metabolite Pathway / Metabolic

Summary
A triglyceride (TG, triacylglycerol, TAG, or triacylglyceride) is an ester derived from glycerol and three fatty acids. Triglycerides are the main constituents of body fat in humans and other animals, as well as vegetable fat. They are also present in the blood to enable the bidirectional transference of adipose fat and blood glucose from the liver, and are a major component of human skin oils. (Wikipedia) De novo biosynthesis of triglycerides is also known as the phosphatidic acid pathway, and it is mainly associated with the liver and adipose tissue. All membrane-localized enzymes are coloured dark green in the image. First, dihydroxyacetone phosphate (or glycerone phosphate) from glycolysis is used by the cytosolic enzyme glycerol-3-phosphate dehydrogenase [NAD(+)] to synthesize sn-glycerol 3-phosphate. Second, the mitochondrial outer membrane enzyme glycerol-3-phosphate acyltransferase esterifies an acyl-group to the sn-1 position of sn-glycerol 3-phosphate to form 1-acyl-sn-glycerol 3-phosphate (lysophosphatidic acid or LPA). The next three steps are localized to the endoplasmic reticulum membrane. The enzyme 1-acyl-sn-glycerol-3-phosphate acyltransferase converts LPA into phosphatidic acid (1,2-diacyl-sn-glycerol 3-phosphate) by esterifying an acyl-group to the sn-2 position of the glycerol backbone. Next, magnesium-dependent phosphatidate phosphatase catalyzes the conversion of phosphatidic acid into diacylglycerol. Last, the enzyme diacylglycerol O-acyltransferase synthesizes triacylglycerol from diacylglycerol and a fatty acyl-CoA.

Steps
1. NADH + Dihydroxyacetone phosphate + Hydrogen Ion => NAD + Glycerol 3-phosphate; catalyst: Glycerol-3-phosphate dehydrogenase [NAD(+)], cytoplasmic (GPD1)
2. Eicosanoyl-CoA + Glycerol 3-phosphate => Coenzyme A + LPA(20:0/0:0); catalyst: Glycerol-3-phosphate acyltransferase 1, mitochondrial (GPAM)
3. LPA(20:0/0:0) + Isoheneicosanoyl-CoA => Coenzyme A + PA(20:0/i-21:0); catalyst: 1-acyl-sn-glycerol-3-phosphate acyltransferase alpha (AGPAT1)
4. Water + PA(20:0/i-21:0) => DG(20:0/i-21:0/0:0) + Phosphate; catalyst: Phosphatidate phosphatase LPIN1 (LPIN1)
5. Anteisoheptadecanoyl-CoA + DG(20:0/i-21:0/0:0) => Coenzyme A + TG(20:0/i-21:0/a-17:0); catalyst: Diacylglycerol O-acyltransferase 1 (DGAT1)

Linked pathways
Glycolysis via Dihydroxyacetone phosphate

Proteins
Glycerol-3-phosphate acyltransferase 1, mitochondrial (GPAM, Q9HCL2); Glycerol-3-phosphate dehydrogenase [NAD(+)], cytoplasmic (GPD1, P21695); 1-acyl-sn-glycerol-3-phosphate acyltransferase alpha (AGPAT1, Q99943); Diacylglycerol O-acyltransferase 1 (DGAT1, O75907); Phosphatidate phosphatase LPIN1 (LPIN1, Q14693)

Metabolites
Anteisoheptadecanoyl-CoA; Coenzyme A; DG(20:0/i-21:0/0:0); Dihydroxyacetone phosphate; Eicosanoyl-CoA; Glycerol 3-phosphate; Hydrogen Ion; Isoheneicosanoyl-CoA; LPA(20:0/0:0); NAD; NADH; PA(20:0/i-21:0); Phosphate; TG(20:0/i-21:0/a-17:0); Water

References
PMID 18238778, PMID 21873652, PMID 16214399, PMID 8944226, PMID 24549054, PMID 7772607, PMID 14702039, PMID 17974005

Pathway: De Novo Triacylglycerol Biosynthesis TG(20:0/i-21:0/a-17:0) (SMP0034345, PW035247)